A KEGG organism pathway
Organism: Stutzerimonas stutzeri A1501 (Prokaryotes > Bacteria > other Gammaproteobacteria > Stutzerimonas)
Genes are placed on KEGG's reference pathway by orthology. The organism may not use every step.

[Reactions]
3-[(3aS,4S,5R,7aS)-5-Hydroxy-7a-methyl-1-oxooctahydro-1H-inden-4-yl]-3-oxopropanoyl-CoA => Acetyl-CoA + (3aS,4S,5R,7aS)-5-Hydroxy-7a-methyl-1-oxooctahydro-1H-indene-4-carboxyl-CoA. 3-[(3aS,4S,5R,7aS)-5-Hydroxy-7a-methyl-1-oxooctahydro-1H-inden-4-yl]-3-oxopropanoyl-CoA + CoA <=> (3aS,4S,5R,7aS)-5-Hydroxy-7a-methyl-1-oxooctahydro-1H-indene-4-carboxyl-CoA + Acetyl-CoA (R13479, EC 2.3.1.16). Catalysed by acetyl-CoA acyltransferase: foaB (PST_1727), PST_2502.
9-Carboxy-6-methyl-3,7-dioxononanoyl-CoA => Acetyl-CoA + 7-Carboxy-4-methyl-5-oxoheptanoyl-CoA. 9-Carboxy-6-methyl-3,7-dioxononanoyl-CoA + CoA <=> 7-Carboxy-4-methyl-5-oxoheptanoyl-CoA + Acetyl-CoA (R13483, EC 2.3.1.16). Catalysed by acetyl-CoA acyltransferase: foaB, PST_2502.
(25R)-3-Oxocholest-4-en-26-oyl-CoA <=> (25S)-3-Oxocholest-4-en-26-oyl-CoA (R13462, EC 5.1.99.4). Catalysed by alpha-methylacyl-CoA racemase: PST_0611, PST_1919.
3,24-Dioxocholest-4-en-26-oyl-CoA => Propanoyl-CoA + 3-Oxochol-4-en-24-oyl-CoA. 3,24-Dioxocholest-4-en-26-oyl-CoA + CoA <=> 3-Oxochol-4-en-24-oyl-CoA + Propanoyl-CoA (R13467, EC 2.3.1.16). Catalysed by acetyl-CoA acyltransferase: foaB, PST_2502.
3,22-Dioxochol-4-en-24-oyl-CoA => Acetyl-CoA + 3-Oxopregnene-20-carboxyl-CoA. 3,22-Dioxochol-4-en-24-oyl-CoA + CoA <=> 3-Oxopregnene-20-carboxyl-CoA + Acetyl-CoA (R13471, EC 2.3.1.16). Catalysed by acetyl-CoA acyltransferase: foaB, PST_2502.

Name of this pathway: Steroid degradation - Stutzerimonas stutzeri A1501
KEGG pathway psa00984
Class: Metabolism > Xenobiotics biodegradation and metabolism
